Pathway: Biosynthesis of secondary metabolites - Caldicellulosiruptor obsidiansis (part 1 of 2)
KEGG pathway cob01110
Organism: Caldicellulosiruptor obsidiansis (Prokaryotes > Bacteria > other Bacillota > Caldicellulosiruptor)
The steps and any description are KEGG's general ones. This genome's genes are matched to them by orthology.
Class: Pathway map

[Valine/isoleucine biosynthesis, pyruvate => valine / 2-oxobutanoate => isoleucine (module M00019, complete in this genome)]
(1) Pyruvate <=> (S)-2-Acetolactate. (S)-2-Acetolactate + CO2 <=> 2 Pyruvate (R00226, EC 2.2.1.6). Catalysed by acetolactate synthase I/II/III large subunit: COB47_0452, COB47_0622; acetolactate synthase I/III small subunit: COB47_0453.
(2) (S)-2-Acetolactate <=> 3-Hydroxy-3-methyl-2-oxobutanoic acid (R05071, EC 1.1.1.86). Catalysed by ketol-acid reductoisomerase: COB47_0454.
(3) 3-Hydroxy-3-methyl-2-oxobutanoic acid <=> (R)-2,3-Dihydroxy-3-methylbutanoate. (R)-2,3-Dihydroxy-3-methylbutanoate + NADP+ <=> 3-Hydroxy-3-methyl-2-oxobutanoic acid + NADPH + H+ (R04440, EC 1.1.1.86). Catalysed by ketol-acid reductoisomerase: COB47_0454.
- Alternative to steps 2-3: (S)-2-Acetolactate => (R)-2,3-Dihydroxy-3-methylbutanoate. (R)-2,3-Dihydroxy-3-methylbutanoate + NADP+ <=> (S)-2-Acetolactate + NADPH + H+ (R04439, EC 1.1.1.86). Catalysed by ketol-acid reductoisomerase: COB47_0454.
(4) (R)-2,3-Dihydroxy-3-methylbutanoate <=> 3-Methyl-2-oxobutanoic acid. (R)-2,3-Dihydroxy-3-methylbutanoate <=> 3-Methyl-2-oxobutanoic acid + H2O (R04441, EC 4.2.1.9). Catalysed by dihydroxy-acid dehydratase: COB47_0621.
(5) 3-Methyl-2-oxobutanoic acid <=> L-Valine. L-Valine + 2-Oxoglutarate <=> 3-Methyl-2-oxobutanoic acid + L-Glutamate (R01214, EC 2.6.1.42). Catalysed by branched-chain amino acid aminotransferase: COB47_0620.
(6) New starting compound: 2-Oxobutanoate <=> (S)-2-Aceto-2-hydroxybutanoate. Pyruvate + 2-Oxobutanoate <=> (S)-2-Aceto-2-hydroxybutanoate + CO2 (R08648, EC 2.2.1.6). Catalysed by acetolactate synthase I/II/III large subunit: COB47_0452, COB47_0622; acetolactate synthase I/III small subunit: COB47_0453.
(7) (S)-2-Aceto-2-hydroxybutanoate <=> (R)-3-Hydroxy-3-methyl-2-oxopentanoate (R05069, EC 1.1.1.86). Catalysed by ketol-acid reductoisomerase: COB47_0454.
(8) (R)-3-Hydroxy-3-methyl-2-oxopentanoate <=> (R)-2,3-Dihydroxy-3-methylpentanoate. (R)-2,3-Dihydroxy-3-methylpentanoate + NADP+ <=> (R)-3-Hydroxy-3-methyl-2-oxopentanoate + NADPH + H+ (R05068, EC 1.1.1.86). Catalysed by ketol-acid reductoisomerase: COB47_0454.
(9) (R)-2,3-Dihydroxy-3-methylpentanoate <=> (S)-3-Methyl-2-oxopentanoic acid. (R)-2,3-Dihydroxy-3-methylpentanoate <=> (S)-3-Methyl-2-oxopentanoic acid + H2O (R05070, EC 4.2.1.9). Catalysed by dihydroxy-acid dehydratase: COB47_0621.
(10) (S)-3-Methyl-2-oxopentanoic acid <=> L-Isoleucine. L-Isoleucine + 2-Oxoglutarate <=> (S)-3-Methyl-2-oxopentanoic acid + L-Glutamate (R02199, EC 2.6.1.42). Catalysed by branched-chain amino acid aminotransferase: COB47_0620.

[Histidine biosynthesis, PRPP => histidine (module M00026, complete in this genome)]
(1) 5-Phospho-alpha-D-ribose 1-diphosphate <=> 1-(5-Phospho-D-ribosyl)-ATP. 1-(5-Phospho-D-ribosyl)-ATP + Diphosphate <=> ATP + 5-Phospho-alpha-D-ribose 1-diphosphate (R01071, EC 2.4.2.17). Catalysed by ATP phosphoribosyltransferase: COB47_1075; ATP phosphoribosyltransferase regulatory subunit: COB47_1074.
(2) 1-(5-Phospho-D-ribosyl)-ATP <=> Phosphoribosyl-AMP. 1-(5-Phospho-D-ribosyl)-ATP + H2O <=> Phosphoribosyl-AMP + Diphosphate (R04035, EC 3.6.1.31). Catalysed by phosphoribosyl-AMP cyclohydrolase / phosphoribosyl-ATP pyrophosphohydrolase: COB47_1082.
(3) Phosphoribosyl-AMP <=> 5-(5-Phospho-D-ribosylaminoformimino)-1-(5-phosphoribosyl)-imidazole-4-carboxamide. Phosphoribosyl-AMP + H2O <=> 5-(5-Phospho-D-ribosylaminoformimino)-1-(5-phosphoribosyl)-imidazole-4-carboxamide (R04037, EC 3.5.4.19). Catalysed by phosphoribosyl-AMP cyclohydrolase / phosphoribosyl-ATP pyrophosphohydrolase: COB47_1082.
(4) 5-(5-Phospho-D-ribosylaminoformimino)-1-(5-phosphoribosyl)-imidazole-4-carboxamide <=> N-(5'-Phospho-D-1'-ribulosylformimino)-5-amino-1-(5''-phospho-D-ribosyl)-4-imidazolecarboxamide (R04640, EC 5.3.1.16). Catalysed by phosphoribosylformimino-5-aminoimidazole carboxamide ribotide isomerase: COB47_1080.
(5) N-(5'-Phospho-D-1'-ribulosylformimino)-5-amino-1-(5''-phospho-D-ribosyl)-4-imidazolecarboxamide <=> D-erythro-1-(Imidazol-4-yl)glycerol 3-phosphate. N-(5'-Phospho-D-1'-ribulosylformimino)-5-amino-1-(5''-phospho-D-ribosyl)-4-imidazolecarboxamide + L-Glutamine <=> D-erythro-1-(Imidazol-4-yl)glycerol 3-phosphate + 1-(5'-Phosphoribosyl)-5-amino-4-imidazolecarboxamide + L-Glutamate (R04558, EC 4.3.2.10). Catalysed by imidazole glycerol-phosphate synthase subunit HisF: COB47_1081; imidazole glycerol-phosphate synthase subunit HisH: COB47_1079.
(6) D-erythro-1-(Imidazol-4-yl)glycerol 3-phosphate <=> 3-(Imidazol-4-yl)-2-oxopropyl phosphate. D-erythro-1-(Imidazol-4-yl)glycerol 3-phosphate <=> 3-(Imidazol-4-yl)-2-oxopropyl phosphate + H2O (R03457, EC 4.2.1.19). Catalysed by imidazoleglycerol-phosphate dehydratase: COB47_1078.
(7) 3-(Imidazol-4-yl)-2-oxopropyl phosphate <=> L-Histidinol phosphate. L-Histidinol phosphate + 2-Oxoglutarate <=> 3-(Imidazol-4-yl)-2-oxopropyl phosphate + L-Glutamate (R03243, EC 2.6.1.9). Catalysed by histidinol-phosphate aminotransferase: COB47_0783, COB47_1077.
(8) L-Histidinol phosphate <=> L-Histidinol. L-Histidinol phosphate + H2O <=> L-Histidinol + Orthophosphate (R03013, EC 3.1.3.15). Catalysed by histidinol-phosphatase (PHP family): COB47_0873.
(9) L-Histidinol <=> L-Histidinal. L-Histidinol + NAD+ <=> L-Histidinal + NADH + H+ (R03012, EC 1.1.1.23). Catalysed by histidinol dehydrogenase: COB47_1076.
(10) L-Histidinal <=> L-Histidine. L-Histidinal + H2O + NAD+ <=> L-Histidine + NADH + H+ (R01163, EC 1.1.1.23). Catalysed by histidinol dehydrogenase: COB47_1076.

[Lysine biosynthesis, DAP aminotransferase pathway, aspartate => lysine (module M00527, complete in this genome)]
(1) L-Aspartate <=> 4-Phospho-L-aspartate. ATP + L-Aspartate <=> ADP + 4-Phospho-L-aspartate (R00480, EC 2.7.2.4). Catalysed by aspartate kinase: COB47_1771.
(2) 4-Phospho-L-aspartate <=> L-Aspartate 4-semialdehyde. L-Aspartate 4-semialdehyde + Orthophosphate + NADP+ <=> 4-Phospho-L-aspartate + NADPH + H+ (R02291, EC 1.2.1.11). Catalysed by aspartate-semialdehyde dehydrogenase: COB47_1397.
(3) L-Aspartate 4-semialdehyde <=> (2S,4S)-4-Hydroxy-2,3,4,5-tetrahydrodipicolinate. L-Aspartate 4-semialdehyde + Pyruvate <=> (2S,4S)-4-Hydroxy-2,3,4,5-tetrahydrodipicolinate + H2O (R10147, EC 4.3.3.7). Catalysed by 4-hydroxy-tetrahydrodipicolinate synthase: COB47_1398.
(4) (2S,4S)-4-Hydroxy-2,3,4,5-tetrahydrodipicolinate <=> 2,3,4,5-Tetrahydrodipicolinate. 2,3,4,5-Tetrahydrodipicolinate + NAD+ + H2O <=> (2S,4S)-4-Hydroxy-2,3,4,5-tetrahydrodipicolinate + NADH + H+ (R04198, EC 1.17.1.8). Catalysed by 4-hydroxy-tetrahydrodipicolinate reductase: COB47_1399. Alternatively: 2,3,4,5-Tetrahydrodipicolinate + NADP+ + H2O <=> (2S,4S)-4-Hydroxy-2,3,4,5-tetrahydrodipicolinate + NADPH + H+ (R04199, EC 1.17.1.8). Catalysed by 4-hydroxy-tetrahydrodipicolinate reductase: COB47_1399.
(5) 2,3,4,5-Tetrahydrodipicolinate <=> LL-2,6-Diaminoheptanedioate. LL-2,6-Diaminoheptanedioate + 2-Oxoglutarate <=> 2,3,4,5-Tetrahydrodipicolinate + L-Glutamate + H2O (R07613, EC 2.6.1.83). Catalysed by LL-diaminopimelate aminotransferase: COB47_0491.
(6) LL-2,6-Diaminoheptanedioate <=> meso-2,6-Diaminoheptanedioate (R02735, EC 5.1.1.7). Catalysed by diaminopimelate epimerase: COB47_1896.
(7) meso-2,6-Diaminoheptanedioate <=> L-Lysine. meso-2,6-Diaminoheptanedioate <=> L-Lysine + CO2 (R00451, EC 4.1.1.20). Catalysed by diaminopimelate decarboxylase: COB47_0719.

[Tryptophan biosynthesis, chorismate => tryptophan (module M00023, complete in this genome)]
(1) Chorismate <=> Anthranilate. Chorismate + Ammonia <=> Anthranilate + Pyruvate + H2O (R00985, EC 4.1.3.27). Catalysed by anthranilate synthase component I: COB47_0889; anthranilate synthase component II: COB47_0890. Alternatively: Chorismate + L-Glutamine <=> Anthranilate + Pyruvate + L-Glutamate (R00986, EC 4.1.3.27). Catalysed by anthranilate synthase component I: COB47_0889; anthranilate synthase component II: COB47_0890.
(2) Anthranilate <=> N-(5-Phospho-D-ribosyl)anthranilate. N-(5-Phospho-D-ribosyl)anthranilate + Diphosphate <=> Anthranilate + 5-Phospho-alpha-D-ribose 1-diphosphate (R01073, EC 2.4.2.18). Catalysed by anthranilate phosphoribosyltransferase: COB47_0891.
(3) N-(5-Phospho-D-ribosyl)anthranilate <=> 1-(2-Carboxyphenylamino)-1-deoxy-D-ribulose 5-phosphate (R03509, EC 5.3.1.24). Catalysed by phosphoribosylanthranilate isomerase: COB47_0893.
(4) 1-(2-Carboxyphenylamino)-1-deoxy-D-ribulose 5-phosphate <=> Indoleglycerol phosphate. 1-(2-Carboxyphenylamino)-1-deoxy-D-ribulose 5-phosphate <=> Indoleglycerol phosphate + CO2 + H2O (R03508, EC 4.1.1.48). Catalysed by indole-3-glycerol phosphate synthase: COB47_0892.
(5) Indoleglycerol phosphate <=> L-Tryptophan. L-Serine + Indoleglycerol phosphate <=> L-Tryptophan + D-Glyceraldehyde 3-phosphate + H2O (R02722, EC 4.2.1.20). Catalysed by tryptophan synthase alpha chain: COB47_0895; tryptophan synthase beta chain: COB47_0894.

[Threonine biosynthesis, aspartate => homoserine => threonine (module M00018, complete in this genome)]
(1) L-Aspartate <=> 4-Phospho-L-aspartate. Reaction R00480 (COB47_1771), as in step 1 of module M00527.
(2) 4-Phospho-L-aspartate <=> L-Aspartate 4-semialdehyde. Reaction R02291 (COB47_1397), as in step 2 of module M00527.
(3) L-Aspartate 4-semialdehyde <=> L-Homoserine. L-Homoserine + NAD+ <=> L-Aspartate 4-semialdehyde + NADH + H+ (R01773, EC 1.1.1.3). Catalysed by homoserine dehydrogenase: COB47_1769. Alternatively: L-Homoserine + NADP+ <=> L-Aspartate 4-semialdehyde + NADPH + H+ (R01775, EC 1.1.1.3). Catalysed by homoserine dehydrogenase: COB47_1769.
(4) L-Homoserine <=> O-Phospho-L-homoserine. ATP + L-Homoserine <=> ADP + O-Phospho-L-homoserine (R01771, EC 2.7.1.39). Catalysed by homoserine kinase: COB47_1770.
(5) O-Phospho-L-homoserine <=> L-Threonine. O-Phospho-L-homoserine + H2O <=> L-Threonine + Orthophosphate (R01466, EC 4.2.3.1). Catalysed by threonine synthase: COB47_0611.

[Leucine biosynthesis, 2-oxoisovalerate => 2-oxoisocaproate (module M00432, complete in this genome)]
(1) 3-Methyl-2-oxobutanoic acid + Acetyl-CoA <=> alpha-Isopropylmalate. alpha-Isopropylmalate + CoA <=> Acetyl-CoA + 3-Methyl-2-oxobutanoic acid + H2O (R01213, EC 2.3.3.13). Catalysed by 2-isopropylmalate synthase: COB47_0455, COB47_0457.
(2) alpha-Isopropylmalate <=> (2R,3S)-3-Isopropylmalate. alpha-Isopropylmalate <=> 2-Isopropylmaleate + H2O (R03968, EC 4.2.1.33). Catalysed by 3-isopropylmalate/(R)-2-methylmalate dehydratase large subunit: COB47_1878; 3-isopropylmalate/(R)-2-methylmalate dehydratase small subunit: COB47_1877. Then: (2R,3S)-3-Isopropylmalate <=> 2-Isopropylmaleate + H2O (R04001, EC 4.2.1.33). Catalysed by 3-isopropylmalate/(R)-2-methylmalate dehydratase large subunit: COB47_1878; 3-isopropylmalate/(R)-2-methylmalate dehydratase small subunit: COB47_1877.
(3) (2R,3S)-3-Isopropylmalate => 4-Methyl-2-oxopentanoate. (2R,3S)-3-Isopropylmalate + NAD+ <=> (2S)-2-Isopropyl-3-oxosuccinate + NADH + H+ (R04426, EC 1.1.1.85). Catalysed by 3-isopropylmalate dehydrogenase: COB47_1876. Then: 4-Methyl-2-oxopentanoate + CO2 <=> (2S)-2-Isopropyl-3-oxosuccinate (R01652). Non-enzymatic.

[dTDP-L-Rha biosynthesis, Glc-1P => dTDP-L-Rha (module M00793, complete in this genome)]
(1) D-Glucose 1-phosphate <=> dTDP-glucose. dTTP + D-Glucose 1-phosphate <=> Diphosphate + dTDP-glucose (R02328, EC 2.7.7.24). Catalysed by glucose-1-phosphate thymidylyltransferase: COB47_0051.
(2) dTDP-glucose <=> dTDP-4-oxo-6-deoxy-D-glucose. dTDP-glucose <=> dTDP-4-oxo-6-deoxy-D-glucose + H2O (R06513, EC 4.2.1.46). Catalysed by dTDP-glucose 4,6-dehydratase: COB47_0053.
(3) dTDP-4-oxo-6-deoxy-D-glucose <=> dTDP-4-dehydro-beta-L-rhamnose (R06514, EC 5.1.3.13). Catalysed by dTDP-4-dehydrorhamnose 3,5-epimerase: COB47_0052.
(4) dTDP-4-dehydro-beta-L-rhamnose <=> dTDP-L-rhamnose. dTDP-L-rhamnose + NADP+ <=> dTDP-4-dehydro-beta-L-rhamnose + NADPH + H+ (R02777, EC 1.1.1.133). Catalysed by dTDP-4-dehydrorhamnose reductase: COB47_0057.

[Cysteine biosynthesis, serine => cysteine (module M00021, complete in this genome)]
(1) L-Serine <=> O-Acetyl-L-serine. L-Serine + Acetyl-CoA <=> O-Acetyl-L-serine + CoA (R00586, EC 2.3.1.30). Catalysed by serine O-acetyltransferase: COB47_2027.
(2) O-Acetyl-L-serine + Hydrogen sulfide <=> L-Cysteine. O-Acetyl-L-serine + Hydrogen sulfide <=> L-Cysteine + Acetate (R00897, EC 2.5.1.47). Catalysed by cysteine synthase: COB47_0967.

[Riboflavin biosynthesis, plants and bacteria, GTP => riboflavin/FMN/FAD (module M00125, partly present)]
(1) GTP <=> 2,5-Diamino-6-(5-phospho-D-ribosylamino)pyrimidin-4(3H)-one. GTP + 4 H2O <=> Formate + 2,5-Diamino-6-(5-phospho-D-ribosylamino)pyrimidin-4(3H)-one + 2 Orthophosphate (R00425, EC 3.5.4.25). Catalysed by 3,4-dihydroxy 2-butanone 4-phosphate synthase / GTP cyclohydrolase II: COB47_0510.
(2) 2,5-Diamino-6-(5-phospho-D-ribosylamino)pyrimidin-4(3H)-one <=> 5-Amino-6-(5'-phosphoribosylamino)uracil. 2,5-Diamino-6-(5-phospho-D-ribosylamino)pyrimidin-4(3H)-one + H2O <=> 5-Amino-6-(5'-phosphoribosylamino)uracil + Ammonia (R03459, EC 3.5.4.26). Catalysed by diaminohydroxyphosphoribosylaminopyrimidine deaminase / 5-amino-6-(5-phosphoribosylamino)uracil reductase: COB47_0512.
(3) 5-Amino-6-(5'-phosphoribosylamino)uracil <=> 5-Amino-6-(5'-phospho-D-ribitylamino)uracil. 5-Amino-6-(5'-phospho-D-ribitylamino)uracil + NADP+ <=> 5-Amino-6-(5'-phosphoribosylamino)uracil + NADPH + H+ (R03458, EC 1.1.1.193). Catalysed by diaminohydroxyphosphoribosylaminopyrimidine deaminase / 5-amino-6-(5-phosphoribosylamino)uracil reductase: COB47_0512.
(4) 5-Amino-6-(5'-phospho-D-ribitylamino)uracil <=> 5-Amino-6-(1-D-ribitylamino)uracil. Reaction R07280. No gene is listed for this step.
(5) New starting compound: D-Ribulose 5-phosphate <=> L-3,4-Dihydroxybutan-2-one 4-phosphate. D-Ribulose 5-phosphate <=> L-3,4-Dihydroxybutan-2-one 4-phosphate + Formate (R07281, EC 4.1.99.12). Catalysed by 3,4-dihydroxy 2-butanone 4-phosphate synthase / GTP cyclohydrolase II: COB47_0510.
(6) 5-Amino-6-(1-D-ribitylamino)uracil + L-3,4-Dihydroxybutan-2-one 4-phosphate <=> 6,7-Dimethyl-8-(D-ribityl)lumazine. 5-Amino-6-(1-D-ribitylamino)uracil + L-3,4-Dihydroxybutan-2-one 4-phosphate <=> 6,7-Dimethyl-8-(D-ribityl)lumazine + 2 H2O + Orthophosphate (R04457, EC 2.5.1.78). Catalysed by 6,7-dimethyl-8-ribityllumazine synthase: COB47_0509.
(7) 6,7-Dimethyl-8-(D-ribityl)lumazine <=> Riboflavin. 2 6,7-Dimethyl-8-(D-ribityl)lumazine <=> Riboflavin + 5-Amino-6-(1-D-ribitylamino)uracil (R00066, EC 2.5.1.9). Catalysed by riboflavin synthase: COB47_0511.
(8) Riboflavin <=> FMN. ATP + Riboflavin <=> ADP + FMN (R00549, EC 2.7.1.26). Catalysed by riboflavin kinase / FMN adenylyltransferase: COB47_1470.
(9) FMN <=> FAD. ATP + FMN <=> Diphosphate + FAD (R00161, EC 2.7.7.2). Catalysed by riboflavin kinase / FMN adenylyltransferase: COB47_1470.

[C5 isoprenoid biosynthesis, non-mevalonate pathway (module M00096, partly present)]
(1) D-Glyceraldehyde 3-phosphate + Pyruvate <=> 1-Deoxy-D-xylulose 5-phosphate. Pyruvate + D-Glyceraldehyde 3-phosphate <=> 1-Deoxy-D-xylulose 5-phosphate + CO2 (R05636, EC 2.2.1.7). Catalysed by 1-deoxy-D-xylulose-5-phosphate synthase: COB47_1269.
(2) 1-Deoxy-D-xylulose 5-phosphate <=> 2-C-Methyl-D-erythritol 4-phosphate. 2-C-Methyl-D-erythritol 4-phosphate + NADP+ <=> 1-Deoxy-D-xylulose 5-phosphate + NADPH + H+ (R05688, EC 1.1.1.267). Catalysed by 1-deoxy-D-xylulose-5-phosphate reductoisomerase: COB47_1623.
(3) 2-C-Methyl-D-erythritol 4-phosphate <=> 4-(Cytidine 5'-diphospho)-2-C-methyl-D-erythritol. 2-C-Methyl-D-erythritol 4-phosphate + CTP <=> 4-(Cytidine 5'-diphospho)-2-C-methyl-D-erythritol + Diphosphate (R05633, EC 2.7.7.60). Catalysed by 2-C-methyl-D-erythritol 4-phosphate cytidylyltransferase: COB47_1032.
(4) 4-(Cytidine 5'-diphospho)-2-C-methyl-D-erythritol <=> 2-Phospho-4-(cytidine 5'-diphospho)-2-C-methyl-D-erythritol. 4-(Cytidine 5'-diphospho)-2-C-methyl-D-erythritol + ATP <=> 2-Phospho-4-(cytidine 5'-diphospho)-2-C-methyl-D-erythritol + ADP (R05634, EC 2.7.1.148). Catalysed by 4-diphosphocytidyl-2-C-methyl-D-erythritol kinase: COB47_1016.
(5) 2-Phospho-4-(cytidine 5'-diphospho)-2-C-methyl-D-erythritol <=> 2-C-Methyl-D-erythritol 2,4-cyclodiphosphate. 2-Phospho-4-(cytidine 5'-diphospho)-2-C-methyl-D-erythritol <=> 2-C-Methyl-D-erythritol 2,4-cyclodiphosphate + CMP (R05637, EC 4.6.1.12). Catalysed by 2-C-methyl-D-erythritol 2,4-cyclodiphosphate synthase: COB47_1395.
(6) 2-C-Methyl-D-erythritol 2,4-cyclodiphosphate <=> 1-Hydroxy-2-methyl-2-butenyl 4-diphosphate. 2-C-Methyl-D-erythritol 2,4-cyclodiphosphate + 2 Reduced ferredoxin <=> 1-Hydroxy-2-methyl-2-butenyl 4-diphosphate + H2O + 2 Oxidized ferredoxin (R08689, EC 1.17.7.1). Catalysed by (E)-4-hydroxy-3-methylbut-2-enyl-diphosphate synthase: COB47_1621. Alternatively: 1-Hydroxy-2-methyl-2-butenyl 4-diphosphate + H2O + Oxidized flavodoxin <=> 2-C-Methyl-D-erythritol 2,4-cyclodiphosphate + Reduced flavodoxin (R10859, EC 1.17.7.3). Catalysed by (E)-4-hydroxy-3-methylbut-2-enyl-diphosphate synthase: COB47_1621.
(7) 1-Hydroxy-2-methyl-2-butenyl 4-diphosphate <=> Isopentenyl diphosphate. Reaction R05884. No gene is listed for this step.
(8) Isopentenyl diphosphate <=> Dimethylallyl diphosphate. Reaction R01123. No gene is listed for this step.

[Shikimate pathway, phosphoenolpyruvate + erythrose-4P => chorismate (module M00022, partly present)]
(1) Phosphoenolpyruvate + D-Erythrose 4-phosphate <=> 2-Dehydro-3-deoxy-D-arabino-heptonate 7-phosphate. Phosphoenolpyruvate + D-Erythrose 4-phosphate + H2O <=> 2-Dehydro-3-deoxy-D-arabino-heptonate 7-phosphate + Orthophosphate (R01826, EC 2.5.1.54). Catalysed by 3-deoxy-7-phosphoheptulonate synthase: COB47_0782.
(2) 2-Dehydro-3-deoxy-D-arabino-heptonate 7-phosphate <=> 3-Dehydroquinate. 2-Dehydro-3-deoxy-D-arabino-heptonate 7-phosphate <=> 3-Dehydroquinate + Orthophosphate (R03083, EC 4.2.3.4). Catalysed by 3-dehydroquinate synthase: COB47_1207.
(3) 3-Dehydroquinate <=> 3-Dehydroshikimate. 3-Dehydroquinate <=> 3-Dehydroshikimate + H2O (R03084, EC 4.2.1.10). Catalysed by 3-dehydroquinate dehydratase II: COB47_0887.
(4) 3-Dehydroshikimate <=> Shikimate. Reaction R02413. No gene is listed for this step.
(5) Shikimate <=> Shikimate 3-phosphate. ATP + Shikimate <=> ADP + Shikimate 3-phosphate (R02412, EC 2.7.1.71). Catalysed by shikimate kinase: COB47_0885.
(6) Shikimate 3-phosphate <=> 5-O-(1-Carboxyvinyl)-3-phosphoshikimate. Phosphoenolpyruvate + Shikimate 3-phosphate <=> Orthophosphate + 5-O-(1-Carboxyvinyl)-3-phosphoshikimate (R03460, EC 2.5.1.19). Catalysed by 3-phosphoshikimate 1-carboxyvinyltransferase: COB47_0780.
(7) 5-O-(1-Carboxyvinyl)-3-phosphoshikimate <=> Chorismate. 5-O-(1-Carboxyvinyl)-3-phosphoshikimate <=> Chorismate + Orthophosphate (R01714, EC 4.2.3.5). Catalysed by chorismate synthase: COB47_1278.

[Ornithine-ammonia cycle (module M00978, partly present)]
(1) Ammonia <=> L-Glutamine. ATP + L-Glutamate + Ammonia <=> ADP + Orthophosphate + L-Glutamine (R00253, EC 6.3.1.2). Catalysed by glutamine synthetase: COB47_0599.
(2) L-Glutamine <=> Carbamoyl phosphate. 2 ATP + L-Glutamine + HCO3- + H2O <=> 2 ADP + Orthophosphate + L-Glutamate + Carbamoyl phosphate (R00575, EC 6.3.5.5). Catalysed by carbamoyl-phosphate synthase large subunit: COB47_1013, COB47_1175; carbamoyl-phosphate synthase small subunit: COB47_1014.
(3) Carbamoyl phosphate <=> L-Citrulline. Carbamoyl phosphate + L-Ornithine <=> Orthophosphate + L-Citrulline (R01398, EC 2.1.3.3). Catalysed by ornithine carbamoyltransferase: COB47_1012.
(4) L-Citrulline <=> N-(L-Arginino)succinate. ATP + L-Citrulline + L-Aspartate <=> AMP + Diphosphate + N-(L-Arginino)succinate (R01954, EC 6.3.4.5). Catalysed by argininosuccinate synthase: COB47_1307.
(5) N-(L-Arginino)succinate <=> L-Arginine. N-(L-Arginino)succinate <=> Fumarate + L-Arginine (R01086, EC 4.3.2.1). Catalysed by argininosuccinate lyase: COB47_1308.
(6) L-Arginine <=> CO2 + Ammonia. Reaction R13308. No gene is listed for this step.

[Pantothenate biosynthesis, valine/L-aspartate => pantothenate (module M00119, partly present)]
(1) L-Valine <=> 3-Methyl-2-oxobutanoic acid. Reaction R01214 (COB47_0620), as in step 5 of module M00019.
(2) 3-Methyl-2-oxobutanoic acid <=> 2-Dehydropantoate. 5,10-Methylenetetrahydrofolate + 3-Methyl-2-oxobutanoic acid + H2O <=> Tetrahydrofolate + 2-Dehydropantoate (R01226, EC 2.1.2.11). Catalysed by 3-methyl-2-oxobutanoate hydroxymethyltransferase: COB47_1781.
(3) 2-Dehydropantoate <=> (R)-Pantoate. Reaction R02472. No gene is listed for this step.
(4) New starting compound: L-Aspartate <=> beta-Alanine. L-Aspartate <=> beta-Alanine + CO2 (R00489, EC 4.1.1.11). Catalysed by aspartate 1-decarboxylase: COB47_1779.
(5) (R)-Pantoate + beta-Alanine <=> Pantothenate. ATP + (R)-Pantoate + beta-Alanine <=> AMP + Diphosphate + Pantothenate (R02473, EC 6.3.2.1). Catalysed by pantoate--beta-alanine ligase: COB47_1780.

[Phenylalanine biosynthesis, chorismate => phenylpyruvate => phenylalanine (module M00024, partly present)]
(1) Chorismate <=> Prephenate (R01715, EC 5.4.99.5). Catalysed by chorismate mutase: COB47_1233; chorismate mutase: COB47_1768.
(2) Prephenate <=> Phenylpyruvate. Prephenate <=> Phenylpyruvate + H2O + CO2 (R01373, EC 4.2.1.51). Catalysed by prephenate dehydratase: COB47_0811.
(3) Phenylpyruvate <=> L-Phenylalanine. L-Phenylalanine + 2-Oxoglutarate <=> Phenylpyruvate + L-Glutamate (R00694, EC 2.6.1.1, 2.6.1.9). Catalysed by aspartate aminotransferase: COB47_1405; histidinol-phosphate aminotransferase: COB47_0783, COB47_1077.

[C10-C20 isoprenoid biosynthesis, bacteria (module M00364, partly present)]
(1) Dimethylallyl diphosphate + Isopentenyl diphosphate <=> Geranyl diphosphate. Dimethylallyl diphosphate + Isopentenyl diphosphate <=> Diphosphate + Geranyl diphosphate (R01658, EC 2.5.1.1). Catalysed by geranylgeranyl diphosphate synthase, type II: COB47_1509.
(2) Geranyl diphosphate + Isopentenyl diphosphate <=> trans,trans-Farnesyl diphosphate. Geranyl diphosphate + Isopentenyl diphosphate <=> Diphosphate + trans,trans-Farnesyl diphosphate (R02003, EC 2.5.1.10). Catalysed by geranylgeranyl diphosphate synthase, type II: COB47_1509.
(3) trans,trans-Farnesyl diphosphate + Isopentenyl diphosphate <=> Geranylgeranyl diphosphate. trans,trans-Farnesyl diphosphate + Isopentenyl diphosphate <=> Diphosphate + Geranylgeranyl diphosphate (R02061, EC 2.5.1.29). Catalysed by geranylgeranyl diphosphate synthase, type II: COB47_1509.

[Trehalose biosynthesis, D-glucose-1P => trehalose (module M00565, partly present)]
(1) D-Glucose 1-phosphate <=> ADP-glucose. ATP + D-Glucose 1-phosphate <=> Diphosphate + ADP-glucose (R00948, EC 2.7.7.27). Catalysed by glucose-1-phosphate adenylyltransferase: COB47_0502, COB47_0503.
(2) ADP-glucose <=> Amylose. ADP-glucose + Amylose <=> ADP + Amylose (R02421, EC 2.4.1.21). Catalysed by starch synthase: COB47_0501.
(3) Amylose <=> Starch (R02110, EC 2.4.1.18). Catalysed by 1,4-alpha-glucan branching enzyme: COB47_0504.
(4) Starch <=> Maltodextrin. Reaction R11261. No gene is listed for this step.
(5) Maltodextrin <=> 1-alpha-D-[(1->4)-alpha-D-Glucosyl](n-1)-alpha-D-glucopyranoside. Reaction R01824. No gene is listed for this step.
(6) 1-alpha-D-[(1->4)-alpha-D-Glucosyl](n-1)-alpha-D-glucopyranoside <=> alpha,alpha-Trehalose. Reaction R11256. No gene is listed for this step.

[Further reactions]
- L-Glutamate <=> L-Glutamyl-tRNA(Glu). tRNA(Glu) + L-Glutamate + ATP <=> L-Glutamyl-tRNA(Glu) + Diphosphate + AMP (R05578, EC 6.1.1.17). Catalysed by glutamyl-tRNA synthetase: COB47_1550.
- Uroporphyrinogen III <=> Coproporphyrinogen III. Uroporphyrinogen III <=> Coproporphyrinogen III + 4 CO2 (R03197, EC 4.1.1.37). Catalysed by uroporphyrinogen decarboxylase: COB47_0785.
- Glycine <=> L-Serine. 5,10-Methylenetetrahydrofolate + Glycine + H2O <=> Tetrahydrofolate + L-Serine (R00945, EC 2.1.2.1). Catalysed by glycine hydroxymethyltransferase: COB47_1465.
- Hydroxypyruvate <=> D-Glycerate. D-Glycerate + NAD+ <=> Hydroxypyruvate + NADH + H+ (R01388, EC 1.1.1.26). Catalysed by glyoxylate reductase: COB47_2152.
- Glycine <=> Ammonia. Glycine + Tetrahydrofolate + NAD+ <=> 5,10-Methylenetetrahydrofolate + Ammonia + CO2 + NADH + H+ (R01221, EC 1.4.1.27). Catalysed by dihydrolipoyl dehydrogenase: COB47_0652.
- D-Fructose 6-phosphate <=> D-Mannose 6-phosphate. D-Mannose 6-phosphate <=> D-Fructose 6-phosphate (R00772, EC 5.3.1.8). Catalysed by glucose/mannose-6-phosphate isomerase: COB47_0574.
- D-Mannose 6-phosphate <=> D-Mannose 1-phosphate (R01818, EC 5.4.2.8). Catalysed by mannose-1-phosphate guanylyltransferase / phosphomannomutase: COB47_0230.
- D-Mannose 1-phosphate <=> GDP-mannose. GTP + D-Mannose 1-phosphate <=> Diphosphate + GDP-mannose (R00885, EC 2.7.7.13). Catalysed by mannose-1-phosphate guanylyltransferase: COB47_0353, COB47_1083; mannose-1-phosphate guanylyltransferase / phosphomannomutase: COB47_0230.
- Anthraniloyl-CoA <=> 2-Methylquinolin-4-ol. Anthraniloyl-CoA + 2 Malonyl-CoA <=> 2-Methylquinolin-4-ol + 3 CO2 + 3 CoA (R12049, EC 2.3.1.-). Catalysed by acyl carrier protein: COB47_1375.
- Indoleglycerol phosphate <=> Indole. Indoleglycerol phosphate <=> Indole + D-Glyceraldehyde 3-phosphate (R02340, EC 4.2.1.20). Catalysed by tryptophan synthase alpha chain: COB47_0895; tryptophan synthase beta chain: COB47_0894.
- L-Methionine <=> S-Adenosyl-L-methionine. Orthophosphate + Diphosphate + S-Adenosyl-L-methionine <=> ATP + L-Methionine + H2O (R00177, EC 2.5.1.6). Catalysed by S-adenosylmethionine synthetase: COB47_0634.
